Sphingolipid metabolism in Toxoplasma gondii ME49
Subsystem of model_Tgondii (BioSystemsUM/merlinv4_paper), a genome-scale metabolic model of Toxoplasma gondii ME49. It holds 12 reactions and 11 genes.

1. Digalactosylceramide + H2O <=> Galactosylceramide + D-Galactose (R04019__in), EC 3.2.1.22
   Digalactosylceramide + H2O ⇌ D-Galactose + Galactosylceramide  (inside)
   Genes: TGME49_254880

2. Lactosylceramide + H2O <=> Glucosylceramide + D-Galactose (R03355__in), EC 3.2.1.23
   H2O + Lactosylceramide ⇌ Glucosylceramide + D-Galactose  (inside)
   Genes: TGME49_320588

3. Sphingosine 1-phosphate + H2O <=> Sphingosine + Orthophosphate (R06521__in), EC 3.1.3.4
   H2O + Sphingosine 1-phosphate ⇌ Sphingosine + Orthophosphate  (inside)
   Genes: TGME49_230690 or TGME49_247360

4. Acyl-CoA + Sphingosine <=> CoA + N-Acylsphingosine (R01496__in), EC 2.3.1.297, 2.3.1.298, 2.3.1.299, 2.3.1.291, 2.3.1.24
   Sphingosine + Acyl-CoA ⇌ N-Acylsphingosine + CoA  (inside)
   Genes: TGME49_283710 or TGME49_316450

5. Dihydroceramide + 2 Ferrocytochrome b5 + Oxygen + 2 H+ <=> N-Acylsphingosine + 2 Ferricytochrome b5 + 2 H2O (R06519__in), EC 1.14.19.17
   Oxygen + 2 H+ + 2 Ferrocytochrome b5 + Dihydroceramide ⇌ 2 H2O + 2 Ferricytochrome b5 + N-Acylsphingosine  (inside)
   Genes: TGME49_237200

6. Ceramide 1-phosphate + H2O <=> N-Acylsphingosine + Orthophosphate (R06522__in), EC 3.1.3.4
   H2O + Ceramide 1-phosphate ⇌ Orthophosphate + N-Acylsphingosine  (inside)
   Genes: TGME49_230690 or TGME49_247360

7. Sphingomyelin + H2O <=> N-Acylsphingosine + Choline phosphate (R02541__in), EC 3.1.4.12
   H2O + Sphingomyelin ⇌ Choline phosphate + N-Acylsphingosine  (inside)
   Genes: TGME49_249030 or TGME49_226072

8. N-Acylsphingosine + Phosphatidylcholine <=> Sphingomyelin + 1,2-Diacyl-sn-glycerol (R08969__in), EC 2.7.8.27
   N-Acylsphingosine + Phosphatidylcholine ⇌ 1,2-Diacyl-sn-glycerol + Sphingomyelin  (inside)
   Genes: TGME49_246490

9. Acyl-CoA + Sphingosyl-phosphocholine <=> CoA + Sphingomyelin (R02543__in), EC 2.3.1.24
   Sphingosyl-phosphocholine + Acyl-CoA ⇌ Sphingomyelin + CoA  (inside)
   Genes: TGME49_283710 or TGME49_316450

10. Sphinganine 1-phosphate + H2O <=> Sphinganine + Orthophosphate (R06520__in), EC 3.1.3.4
   H2O + Sphinganine 1-phosphate ⇌ Sphinganine + Orthophosphate  (inside)
   Genes: TGME49_247360 or TGME49_230690

11. Sphinganine + NADP+ <=> 3-Dehydrosphinganine + NADPH + H+ (R02978__in), EC 1.1.1.102
   Sphinganine + NADP+ ⇌ H+ + 3-Dehydrosphinganine + NADPH  (inside)
   Genes: TGME49_304470

12. Acyl-CoA + Sphinganine <=> CoA + Dihydroceramide (R06517__in), EC 2.3.1.297, 2.3.1.298, 2.3.1.299, 2.3.1.291, 2.3.1.24
   Sphinganine + Acyl-CoA ⇌ Dihydroceramide + CoA  (inside)
   Genes: TGME49_316450 or TGME49_283710

Genes: TGME49_237200, TGME49_304470, TGME49_254880, TGME49_316450, TGME49_283710, TGME49_230690, TGME49_247360, TGME49_320588, TGME49_249030, TGME49_226072, TGME49_246490